One subsystem of EMBL GEMs Prevotella veroralis DSM 19559 JCM 6290, a genome-scale metabolic model of Prevotella veroralis DSM 19559 JCM 6290: 10 reactions and 7 genes.
The model file names no subsystems; reactions are grouped by the subsystem or pathway that their identifiers have in BiGG, VMH, KEGG or MetaCyc, so a group may be only a fragment of its pathway.

1. Formate-tetrahydrofolate ligase, EC 6.3.4.3
   ATP + Formate + 5,6,7,8-Tetrahydrofolate => 10-Formyltetrahydrofolate + ADP + Phosphate  (cytosol)
   Genes: WP_018909607.1 or WP_018910067.1

2. Methenyltetrahydrofolate cyclohydrolase, EC 3.5.4.9
   H2O + 5,10-Methenyltetrahydrofolate <=> 10-Formyltetrahydrofolate + H+  (cytosol)
   Genes: WP_018909607.1 or WP_018910067.1

3. Glycolaldehyde dehydrogenase, EC 1.2.1.21
   Glycolaldehyde + H2O + NAD+ => Glycolate + 2 H+ + NADH  (cytosol)

4. 2-amino-4-hydroxy-6-hydroxymethyldihydropteridine diphosphokinase
   ATP + 2 Amino 4 hydroxy 6 hydroxymethyl 7 8 dihydropteridine => AMP + H+ + 2 Amino 4 hydroxy 6 hydroxymethyl 7 8 dihydropteridine diphosphate  (cytosol)
   Genes: WP_018910291.1

5. Dihydropteroate synthase, EC 2.5.1.15
   4-Aminobenzoate + 2 Amino 4 hydroxy 6 hydroxymethyl 7 8 dihydropteridine diphosphate => Dihydropteroate + Diphosphate  (cytosol)
   Genes: WP_018910949.1

6. Methylenetetrahydrofolate dehydrogenase (NADP), EC 1.5.1.5
   5,10-Methylenetetrahydrofolate + NADP+ <=> 5,10-Methenyltetrahydrofolate + NADPH  (cytosol)
   Genes: WP_018909607.1

7. Tetrahydrofolate aminomethyltransferase, EC 2.1.2.10
   H2O + 5,10-Methenyltetrahydrofolate => 5-Formyltetrahydrofolate + H+  (cytosol)
   Genes: WP_018910077.1

8. Aminomethyltransferase, EC 2.1.2.10
   5-Formyltetrahydrofolate + H+ => H2O + 5,10-Methenyltetrahydrofolate  (cytosol)
   Genes: WP_018911244.1

9. Dihydrofolate reductase
   7,8-Dihydrofolate + NADP+ <=> NADPH + Folate  (cytosol)
   Genes: WP_018910123.1

10. Folate reductase, EC 1.5.1.3
   NADPH + Folate => 7,8-Dihydrofolate + NADP+  (cytosol)

Subsystem: Folate Metabolism